SRR9205943.asm1 (Gibbons-Lab/2021_microbiome_course_data): Cell Envelope Biosynthesis
Organism: an organism or community that the file does not name
44 reactions and 32 genes.
The model file names no subsystems; reactions are grouped by the subsystem or pathway that their identifiers have in BiGG, VMH, KEGG or MetaCyc, so a group may be only a fragment of its pathway.

1. 3-hydroxyacyl-[acyl-carrier-protein] dehydratase (n-C8:0) (3HAD80), EC 2.3.1.-, 2.3.1.85, 2.3.1.86, 4.2.1.58, 4.2.1.59, 4.2.1.61
   (R)-3-Hydroxyoctanoyl-[acyl-carrier protein] -> H2O + Trans-Oct-2-enoyl-[acyl-carrier protein]  (cytosol)
   Genes: k141_457_10
   KEGG R04537; MetaNetX MNXR94888

2. Enoyl-[acyl-carrier-protein] reductase (NADH) (n-C8:0) (EAR80x), EC 2.3.1.-
   H+ + NADH + Trans-Oct-2-enoyl-[acyl-carrier protein] -> NAD+ + Octanoyl-ACP (n-C8:0ACP)  (cytosol)
   Genes: k141_721_4
   MetaNetX MNXR97867

3. Fatty-acyl-ACP hydrolase (FA80ACPHi), EC 3.1.2.21
   H2O + Octanoyl-ACP (n-C8:0ACP) -> Acyl carrier protein + H+ + Octanoate (n-C8:0)  (cytosol)
   MetaNetX MNXR99125

4. Acyl-[acyl-carrier-protein] synthetase  (n-C14:1) (AACPS2), EC 6.2.1.20
   Acyl carrier protein + ATP + Tetradecenoate (n-C14:1) -> AMP + Diphosphate + Cis-tetradec-7-enoyl-[acyl-carrier protein] (n-C14:1)  (cytosol)
   Genes: k141_507_2 or k141_619_31 or (k141_619_31 and k141_682_1)
   MetaNetX MNXR95141

5. Acyl-[acyl-carrier-protein] synthetase  (n-C16:1) (AACPS4)
   Acyl carrier protein + ATP + Hexadecenoate (n-C16:1) -> AMP + Cis-hexadec-9-enoyl-[acyl-carrier protein] (n-C16:1) + Diphosphate  (cytosol)
   Genes: k141_507_2 or k141_619_31 or (k141_619_31 and k141_682_1)
   MetaNetX MNXR95143

6. Acyl-[acyl-carrier-protein] synthetase  (n-C12:0) (AACPS7), EC 6.2.1.
   Acyl carrier protein + ATP + Dodecanoate (n-C12:0) -> AMP + Dodecanoyl-ACP (n-C12:0ACP) + Diphosphate  (cytosol)
   Genes: k141_507_2 or k141_619_31 or (k141_619_31 and k141_682_1)
   MetaNetX MNXR95146

7. Acyl-[acyl-carrier-protein] synthetase  (n-C8:0) (AACPS9), EC 6.2.1.
   Acyl carrier protein + ATP + Octanoate (n-C8:0) -> AMP + Octanoyl-ACP (n-C8:0ACP) + Diphosphate  (cytosol)
   Genes: k141_507_2 or k141_619_31 or (k141_619_31 and k141_682_1)
   MetaNetX MNXR95148

8. D-alanine-D-alanine ligase (reversible) (ALAALAr), EC 6.3.2.4
   2 D-Alanine + ATP <-> ADP + D-Alanyl-D-alanine + H+ + Phosphate  (cytosol)
   Genes: k141_374_1 or k141_532_8 or k141_760_2
   Rhea 11224, 11225; KEGG R01150; MetaNetX MNXR95678

9. UDP-N-acetylmuramoyl-L-alanyl-D-glutamyl-meso-2,6-diaminopimeloyl-D-alanyl-D-alanine synthetase (UGMDDS), EC 6.3.2.10
   D-Alanyl-D-alanine + ATP + UDP-N-acetylmuramoyl-L-alanyl-D-gamma-glutamyl-meso-2,6-diaminopimelate -> ADP + H+ + Phosphate + UDP-N-acetylmuramoyl-L-alanyl-D-glutamyl-meso-2,6-diaminopimeloyl-D-alanyl-D-alanine  (cytosol)
   Genes: k141_166_3
   MetaNetX MNXR105094

10. Phospho-N-acetylmuramoyl-pentapeptide-transferase (meso-2,6-diaminopimelate) (PAPPT3), EC 2.7.8.13
   Undecaprenyl phosphate + UDP-N-acetylmuramoyl-L-alanyl-D-glutamyl-meso-2,6-diaminopimeloyl-D-alanyl-D-alanine -> Undecaprenyl-diphospho-N-acetylmuramoyl-L-alanyl-D-glutamyl-meso-2,6-diaminopimeloyl-D-alanyl-D-alanine + UMP  (cytosol)
   Genes: k141_103_10
   MetaNetX MNXR102373

11. UDP-N-acetylglucosamine-N-acetylmuramyl-(pentapeptide)pyrophosphoryl-undecaprenol N-acetylglucosamine transferase (UAGPT3), EC 2.4.1.227
   UDP-N-acetyl-D-glucosamine + Undecaprenyl-diphospho-N-acetylmuramoyl-L-alanyl-D-glutamyl-meso-2,6-diaminopimeloyl-D-alanyl-D-alanine -> H+ + Undecaprenyl-diphospho-N-acetylmuramoyl-(N-acetylglucosamine)-L-ala-D-glu-meso-2,6-diaminopimeloyl-D-ala-D-ala + UDP  (cytosol)
   Genes: k141_448_9
   Rhea 31227, 31228; KEGG R05032, R06174; MetaNetX MNXR139325

12. Fatty-acid-CoA ligase (decanoate transport via vectoral Co-A coupling) (FACOAL100t2pp)
   ATP [cytosol] + CoA [cytosol] + Decanoate (n-C10:0) [periplasm] + H+ [periplasm] -> AMP [cytosol] + Decanoyl-CoA (n-C10:0CoA) [cytosol] + H+ [cytosol] + Diphosphate [cytosol]
   Genes: k141_507_2 or k141_627_18 or k141_758_4 or k141_83_5
   MetaNetX MNXR99142

13. Fatty-acid-CoA thioesterase (decanoate) (FACOAE100), EC 3.1.2.2
   Decanoyl-CoA (n-C10:0CoA) + H2O -> CoA + Decanoate (n-C10:0) + H+  (cytosol)
   MetaNetX MNXR99127

14. Fatty-acid-CoA ligase (dodecanoate transport via vectoral Co-A coupling) (FACOAL120t2pp)
   ATP [cytosol] + CoA [cytosol] + Dodecanoate (n-C12:0) [periplasm] + H+ [periplasm] -> AMP [cytosol] + Dodecanoyl-CoA (n-C12:0CoA) [cytosol] + H+ [cytosol] + Diphosphate [cytosol]
   Genes: k141_507_2 or k141_627_18 or k141_758_4 or k141_83_5
   MetaNetX MNXR99144

15. Fatty-acid-CoA thioesterase (dodecanoate) (FACOAE120), EC 3.1.2.2
   Dodecanoyl-CoA (n-C12:0CoA) + H2O -> CoA + Dodecanoate (n-C12:0) + H+  (cytosol)
   MetaNetX MNXR99128

16. Fatty-acid-CoA ligase (tetradecanoate transport via vectoral Co-A coupling) (FACOAL140t2pp)
   ATP [cytosol] + CoA [cytosol] + H+ [periplasm] + Tetradecanoate (n-C14:0) [periplasm] -> AMP [cytosol] + H+ [cytosol] + Diphosphate [cytosol] + Tetradecanoyl-CoA (n-C14:0CoA) [cytosol]
   Genes: k141_507_2 or k141_627_18 or k141_758_4 or k141_83_5
   MetaNetX MNXR99147

17. Fatty-acid-CoA thioesterase (tetradecanoate) (FACOAE140), EC 3.1.2.2
   H2O + Tetradecanoyl-CoA (n-C14:0CoA) -> CoA + H+ + Tetradecanoate (n-C14:0)  (cytosol)
   MetaNetX MNXR99129

18. Fatty-acid-CoA ligase (tetradecenoate transport via vectoral Co-A coupling) (FACOAL141t2pp)
   ATP [cytosol] + CoA [cytosol] + H+ [periplasm] + Tetradecenoate (n-C14:1) [periplasm] -> AMP [cytosol] + H+ [cytosol] + Diphosphate [cytosol] + Tetradecenoyl-CoA (n-C14:1CoA) [cytosol]
   Genes: k141_507_2 or k141_627_18 or k141_758_4 or k141_83_5
   MetaNetX MNXR99149

19. Fatty-acid-CoA thioesterase (tetradecenoate) (FACOAE141)
   H2O + Tetradecenoyl-CoA (n-C14:1CoA) -> CoA + H+ + Tetradecenoate (n-C14:1)  (cytosol)
   MetaNetX MNXR99130

20. Fatty-acid-CoA ligase (hexadecanoate transport via vectoral Co-A coupling) (FACOAL160t2pp)
   ATP [cytosol] + CoA [cytosol] + H+ [periplasm] + Hexadecanoate (n-C16:0) [periplasm] -> AMP [cytosol] + H+ [cytosol] + Palmitoyl-CoA (n-C16:0CoA) [cytosol] + Diphosphate [cytosol]
   Genes: k141_507_2 or k141_627_18 or k141_758_4 or k141_83_5
   Rhea 51716, 51717; MetaNetX MNXR99155

21. Fatty-acid-CoA thioesterase (hexadecanoate) (FACOAE160), EC 3.1.2.2, 3.1.2.22
   H2O + Palmitoyl-CoA (n-C16:0CoA) -> CoA + H+ + Hexadecanoate (n-C16:0)  (cytosol)
   Rhea 16645, 16646; KEGG R01274; MetaNetX MNXR99131

22. Fatty-acid-CoA ligase (hexadecenoate transport via vectoral Co-A coupling) (FACOAL161t2pp)
   ATP [cytosol] + CoA [cytosol] + H+ [periplasm] + Hexadecenoate (n-C16:1) [periplasm] -> AMP [cytosol] + H+ [cytosol] + Hexadecenoyl-CoA (n-C16:1CoA) [cytosol] + Diphosphate [cytosol]
   Genes: k141_507_2 or k141_627_18 or k141_758_4 or k141_83_5
   MetaNetX MNXR99158

23. Fatty-acid-CoA thioesterase (hexadecenoate) (FACOAE161)
   H2O + Hexadecenoyl-CoA (n-C16:1CoA) -> CoA + H+ + Hexadecenoate (n-C16:1)  (cytosol)
   MetaNetX MNXR99132

24. Fatty-acid-CoA ligase (octadecanoate transport via vectoral Co-A coupling) (FACOAL180t2pp)
   ATP [cytosol] + CoA [cytosol] + H+ [periplasm] + Octadecanoate (n-C18:0) [periplasm] -> AMP [cytosol] + H+ [cytosol] + Diphosphate [cytosol] + Stearoyl-CoA (n-C18:0CoA) [cytosol]
   Genes: k141_507_2 or k141_627_18 or k141_758_4 or k141_83_5
   Rhea 51720, 51721; MetaNetX MNXR99167

25. Fatty-acid-CoA ligase (octadecenoate transport via vectoral Co-A coupling) (FACOAL181t2pp)
   ATP [cytosol] + CoA [cytosol] + H+ [periplasm] + Octadecenoate (n-C18:1) [periplasm] -> AMP [cytosol] + H+ [cytosol] + Octadecenoyl-CoA (n-C18:1CoA) [cytosol] + Diphosphate [cytosol]
   Genes: k141_507_2 or k141_627_18 or k141_758_4 or k141_83_5
   MetaNetX MNXR99173

26. Fatty-acid-CoA thioesterase (octadecenoate) (FACOAE181)
   H2O + Octadecenoyl-CoA (n-C18:1CoA) -> CoA + H+ + Octadecenoate (n-C18:1)  (cytosol)
   MetaNetX MNXR99134

27. Fatty-acid-CoA ligase (hexanoate transport via vectoral Co-A coupling) (FACOAL60t2pp)
   ATP [cytosol] + CoA [cytosol] + H+ [periplasm] + Hexanoate (n-C6:0) [periplasm] -> AMP [cytosol] + H+ [cytosol] + Hexanoyl-CoA (n-C6:0CoA) [cytosol] + Diphosphate [cytosol]
   Genes: k141_507_2 or k141_627_18 or k141_758_4 or k141_83_5
   MetaNetX MNXR99204

28. Fatty-acid-CoA thioesterase (hexanoate) (FACOAE60)
   H2O + Hexanoyl-CoA (n-C6:0CoA) -> CoA + H+ + Hexanoate (n-C6:0)  (cytosol)
   MetaNetX MNXR99139

29. Fatty-acid-CoA ligase (octanoate transport via vectoral Co-A coupling) (FACOAL80t2pp)
   ATP [cytosol] + CoA [cytosol] + H+ [periplasm] + Octanoate (n-C8:0) [periplasm] -> AMP [cytosol] + H+ [cytosol] + Octanoyl-CoA (n-C8:0CoA) [cytosol] + Diphosphate [cytosol]
   Genes: k141_507_2 or k141_627_18 or k141_758_4 or k141_83_5
   Rhea 51824, 51825; MetaNetX MNXR99206

30. Glucosamine-1-phosphate N-acetyltransferase (G1PACT), EC 2.3.1.157, 2.3.1.4
   Acetyl-CoA + D-Glucosamine 1-phosphate -> N-Acetyl-D-glucosamine 1-phosphate + CoA + H+  (cytosol)
   Genes: k141_285_3 or k141_328_24 or k141_642_9
   MetaNetX MNXR99841

31. UDP-N-acetylglucosamine diphosphorylase (UAGDP), EC 2.7.7.23
   N-Acetyl-D-glucosamine 1-phosphate + H+ + UTP -> Diphosphate + UDP-N-acetyl-D-glucosamine  (cytosol)
   Genes: k141_285_3 or k141_328_24 or k141_642_9
   MetaNetX MNXR105033

32. UDP-N-acetylglucosamine 1-carboxyvinyltransferase (UAGCVT), EC 2.5.1.7
   Phosphoenolpyruvate + UDP-N-acetyl-D-glucosamine -> Phosphate + UDP-N-acetyl-3-O-(1-carboxyvinyl)-D-glucosamine  (cytosol)
   Genes: k141_15_7
   Rhea 18681, 18682; KEGG R00660; MetaNetX MNXR105032

33. UDP-N-acetylenolpyruvoylglucosamine reductase (UAPGR), EC 1.3.1.98
   H+ + NADPH + UDP-N-acetyl-3-O-(1-carboxyvinyl)-D-glucosamine -> NADP+ + UDP-N-acetylmuramate  (cytosol)
   Genes: k141_46_12
   Rhea 12248, 12249; KEGG R03192; MetaNetX MNXR141027

34. UDP-N-acetylmuramoyl-L-alanine synthetase (UAMAS), EC 6.3.2.8
   L-Alanine + ATP + UDP-N-acetylmuramate -> ADP + H+ + Phosphate + UDP-N-acetylmuramoyl-L-alanine  (cytosol)
   Genes: k141_448_11 or k141_448_7
   Rhea 23372, 23373; KEGG R03193; MetaNetX MNXR141024

35. UDP-N-acetylmuramoyl-L-alanyl-D-glutamate synthetase (UAMAGS), EC 6.3.2.9
   ATP + D-Glutamate + UDP-N-acetylmuramoyl-L-alanine -> ADP + H+ + Phosphate + UDP-N-acetylmuramoyl-L-alanyl-D-glutamate  (cytosol)
   Genes: k141_448_11
   Rhea 16429, 16430; KEGG R02783; MetaNetX MNXR105038

36. UDP-N-acetylmuramoyl-L-alanyl-D-glutamyl-meso-2,6-diaminopimelate synthetase (UAAGDS), EC 6.3.2.13
   Meso-2,6-Diaminoheptanedioate + ATP + UDP-N-acetylmuramoyl-L-alanyl-D-glutamate -> ADP + H+ + Phosphate + UDP-N-acetylmuramoyl-L-alanyl-D-gamma-glutamyl-meso-2,6-diaminopimelate  (cytosol)
   Genes: k141_103_9
   MetaNetX MNXR105013

37. UTP-glucose-1-phosphate uridylyltransferase (irreversible) (GALUi), EC 2.7.7.64, 2.7.7.9
   D-Glucose 1-phosphate + H+ + UTP -> Diphosphate + UDPglucose  (cytosol)
   Genes: k141_285_3 or k141_359_4
   Rhea 19889, 19890; KEGG R00289; MetaNetX MNXR143121

38. Glutamine-fructose-6-phosphate transaminase (GF6PTA), EC 2.6.1.16
   D-Fructose 6-phosphate + L-Glutamine -> D-Glucosamine 6-phosphate + L-Glutamate  (cytosol)
   Genes: k141_477_14
   MetaNetX MNXR100107

39. Phosphoglucosamine mutase (PGAMT), EC 5.4.2.10
   D-Glucosamine 1-phosphate <-> D-Glucosamine 6-phosphate  (cytosol)
   Genes: k141_278_1 or k141_563_2
   Rhea 23424, 23425; KEGG R02060; MetaNetX MNXR102526

40. Glutamate racemase (GLUR), EC 5.1.1.3
   D-Glutamate <-> L-Glutamate  (cytosol)
   Genes: k141_620_7
   Rhea 12813, 12814; KEGG R00260; MetaNetX MNXR100288

41. Mannose-1-phosphate guanylyltransferase (GDP) (MAN1PT2), EC 2.7.7.22
   GDP + H+ + D-Mannose 1-phosphate -> GDP-D-mannose + Phosphate  (cytosol)
   Genes: k141_359_4 or k141_477_10 or k141_627_17
   Rhea 12905, 12906; KEGG R00883; MetaNetX MNXR101376

42. Myo-inositol 1-phosphatase (MI1PP), EC 3.1.3.25
   H2O + 1D-myo-Inositol 1-phosphate -> Myo-Inositol + Phosphate  (cytosol)
   Genes: k141_746_9
   Rhea 27670, 27671; KEGG R01185; MetaNetX MNXR101570

43. Undecaprenyl-diphosphatase (UDCPDP)
   H2O + Undecaprenyl diphosphate -> H+ + Phosphate + Undecaprenyl phosphate  (cytosol)
   Genes: k141_177_4 or k141_558_29
   Rhea 17069, 17070; MetaNetX MNXR105042

44. Undecaprenyl-diphosphatase (periplasm) (UDCPDPex)
   H2O + Undecaprenyl diphosphate -> H+ + Phosphate + Undecaprenyl phosphate  (extracellular space)
   Genes: k141_558_29
   Rhea 17069, 17070; MetaNetX MNXR105042

Genes: k141_457_10, k141_507_2, k141_619_31, k141_682_1, k141_374_1, k141_532_8, k141_760_2, k141_721_4, k141_627_18, k141_758_4, k141_83_5, k141_285_3, k141_328_24, k141_642_9, k141_359_4, k141_477_14, k141_620_7, k141_477_10, k141_627_17, k141_746_9, k141_103_10, k141_278_1, k141_563_2, k141_103_9, k141_15_7, k141_448_9, k141_448_11, k141_448_7, k141_46_12, k141_177_4, k141_558_29, k141_166_3